Propanoate metabolism in an organism or community that the file does not name
Subsystem of D. longicatena H1 (complicatedZ/CGP), a genome-scale metabolic model of an organism or community that the file does not name. It holds 8 reactions and 16 genes.
The model file names no subsystems; reactions are grouped by the subsystem or pathway that their identifiers have in BiGG, VMH, KEGG or MetaCyc, so a group may be only a fragment of its pathway.

reaction | equation | compartment | EC | gene rule | PMID
(S)-methylmalonyl-CoA carboxy-lyase (propanoyl-CoA-forming) | H+ + D-methylmalonyl-CoA → CO2 + Propionyl-CoA | cytosol | 4.1.1.41, 4.1.1.94, 7.2.4.3 | AJKBPMOI_00943 or AJKBPMOI_00944 or AJKBPMOI_00940 | -
propanoyl-CoA:formate C-propanoyltransferase | CoA + 2-Oxobutyrate ⇌ Formate + Propionyl-CoA | cytosol | 2.3.1.-, 2.3.1.54 | AJKBPMOI_01703 or AJKBPMOI_01286 or AJKBPMOI_00684 | -
propanoyl-CoA:phosphate propanoyltransferase | Phosphate + Propionyl-CoA ⇌ CoA + Propionyl phosphate | cytosol | 2.3.1.-, 2.3.1.222, 2.3.1.8 | AJKBPMOI_01226 | -
glycerone-phosphate phosphate-lyase (methylglyoxal-forming) | Glycerone-phosphate → Phosphate + 2-Oxopropanal | cytosol | 4.2.3.3 | AJKBPMOI_01141 or AJKBPMOI_00934 | -
aldose reductase (methylglyoxal) | NADPH + H+ + 2-Oxopropanal ⇌ NADP + Acetol | cytosol | 1.1.1.- | AJKBPMOI_01430 | -
Propane-1,2-diol:NAD+ oxidoreductase | NAD + 1,2-Propanediol ⇌ NADH + H+ + L-Lactaldehyde | cytosol | 1.1.1.77 | AJKBPMOI_00609 | -
Propane-1,3-diol:NAD+ 1-oxidoreductase | NADH + H+ + Propanal ⇌ NAD + Optal | cytosol | 1.1.1.1, 1.1.1.202 | AJKBPMOI_00373 or AJKBPMOI_01265 or AJKBPMOI_02267 or AJKBPMOI_02194 | -
Acetoacetyl-CoA:acetate CoA-transferase | Acetate + Acetoacetyl-CoA ⇌ Acetyl-CoA + Acetoacetate | cytosol | 2.8.3.-, 2.8.3.8 | AJKBPMOI_01404 | -

Genes: AJKBPMOI_00943, AJKBPMOI_00944, AJKBPMOI_00940, AJKBPMOI_01703, AJKBPMOI_01286, AJKBPMOI_00684, AJKBPMOI_01141, AJKBPMOI_00934, AJKBPMOI_01226, AJKBPMOI_00609, AJKBPMOI_01430, AJKBPMOI_00373, AJKBPMOI_01265, AJKBPMOI_02267, AJKBPMOI_02194, AJKBPMOI_01404